One subsystem of Phenylobacterium-zucineum (paromita98/RECONSTRUCTION-OF-GENOME-SCALE-METABOLIC-MODEL), a genome-scale metabolic model of Phenylobacterium zucineum: 4 reactions and 3 genes.

1. 5-Methyltetrahydropteroyltri-L-glutamate:L-homocysteine S-methyltransferase, EC 2.1.1.14
   Homocysteine + 5-Methyltetrahydropteroyltri-L-glutamate → L-Methionine + Tetrahydropteroyltri-L-glutamate  (cytosol)
   KEGG R04405; MetaNetX MNXR101555

2. ATP:L-methionine S-adenosyltransferase, EC 2.5.1.6, 2.4.2.13
   H2O + ATP + L-Methionine → H+ + Phosphate + PPi + S-Adenosyl-L-methionine  (cytosol)
   Genes: NC_011143_1_239990_238830 or NC_011144_1_3902314_3901106
   KEGG R00177; MetaNetX MNXR101407

3. 5-methyltetrahydropteroyltri-L-glutamate:L-selenohomocysteine Se-methyltransferase, EC 2.1.1.13
   5-Methyltetrahydropteroyltri-L-glutamate + Selenohomocysteine ⇌ Tetrahydropteroyltri-L-glutamate + Selenomethionine  (cytosol)
   Genes: NC_011144_1_3040373_3036810

4. ATP:L-selenomethione S-adenosyltransferase, EC 2.5.1.6, 2.4.2.13
   H2O + ATP + Selenomethionine → H+ + Phosphate + PPi + Se-Adenosylselenomethionine  (cytosol)
   Genes: NC_011143_1_239990_238830 or NC_011144_1_3902314_3901106
   KEGG R04771; MetaNetX MNXR104321

Genes: NC_011143_1_239990_238830, NC_011144_1_3902314_3901106, NC_011144_1_3040373_3036810

Subsystem: S-adenosyl-L-methionine cycle II